L-leucine degradation IV (Stickland reaction) in an organism or community that the file does not name
Subsystem of filtered-Reactions.tbl (DriesClose/Validation-PaRMMoSaHN), a genome-scale metabolic model of an organism or community that the file does not name. It holds 3 reactions and 1 gene.

reaction | equation | compartment | EC | gene rule | PMID
L-Leucine:2-oxoglutarate aminotransferase | 2-Oxoglutarate + L-Leucine <-> L-Glutamate + 4MOP | cytosol | 2.6.1.42 | KDHFCO_06155 | -
L-Valine:2-oxoglutarate aminotransferase | 2-Oxoglutarate + L-Valine <-> L-Glutamate + 3-Methyl-2-oxobutanoate | cytosol | 2.6.1.42 | KDHFCO_06155 | -
L-Isoleucine:2-oxoglutarate aminotransferase | 2-Oxoglutarate + L-Isoleucine <-> L-Glutamate + 3MOP | cytosol | 2.6.1.42 | KDHFCO_06155 | -